Riboflavin metabolism in an organism or community that the file does not name
Subsystem of MIT1002-GEM (C-CoMP-STC/GEM-mit1002), a genome-scale metabolic model of an organism or community that the file does not name. It holds 9 reactions and 7 genes.
The model file names no subsystems; reactions are grouped by the subsystem or pathway that their identifiers have in BiGG, VMH, KEGG or MetaCyc, so a group may be only a fragment of its pathway.

1. D-ribulose 5-phosphate formate-lyase (L-3,4-dihydroxybutan-2-one 4-phosphate-forming) (rxn05040_c0), EC 4.1.99.12
   D-Ribulose5-phosphate → Formate + H+ + 3-4-dihydroxy-2-butanone4-phosphate  (cytosol)
   Genes: G_WP_014950089.1 [WP_014950089.1]

2. 5-amino-6-(D-ribitylamino)uracil butanedionetransferase (rxn03080_c0), EC 2.5.1.78
   4--1-D-Ribitylamino-5-aminouracil + 3-4-dihydroxy-2-butanone4-phosphate → 2 H2O + Phosphate + H+ + 6-7-Dimethyl-8--1-D-ribityllumazine  (cytosol)
   Genes: ribE [WP_014950088.1]

3. 6,7-Dimethyl-8-(1-D-ribityl)lumazine:6,7-dimethyl-8-(1-D-ribityl)lumazine 2,3-butanediyltransferase (rxn00048_c0), EC 2.5.1.9
   H+ + 2 6-7-Dimethyl-8--1-D-ribityllumazine → Riboflavin + 4--1-D-Ribitylamino-5-aminouracil  (cytosol)
   Genes: G_WP_014950090.1 [WP_014950090.1]

4. ATP:riboflavin 5'-phosphotransferase (rxn00392_c0), EC 2.7.1.26
   ATP + Riboflavin ⇌ ADP + FMN + H+  (cytosol)
   Genes: ribF [WP_014950132.1]

5. ATP:FMN adenylyltransferase (rxn00122_c0), EC 2.7.7.2
   ATP + FMN → PPi + FAD  (cytosol)
   Genes: ribF [WP_014950132.1]

6. GTP 7,8-8,9-dihydrolase (diphosphate-forming) (rxn00300_c0), EC 3.5.4.25
   3 H2O + GTP → PPi + Formate + 3 H+ + 2,5-Diamino-6-(5'-phosphoribosylamino)-4-pyrimidineone  (cytosol)
   Genes: G_WP_014950089.1 [WP_014950089.1] and ribA [WP_049587102.1]

7. 2,5-Diamino-6-hydroxy-4-(5-phosphoribosylamino)-pyrimidine 2-aminohydrolase (rxn02475_c0), EC 3.5.4.26
   H2O + H+ + 2,5-Diamino-6-(5'-phosphoribosylamino)-4-pyrimidineone → NH3 + 5-Amino-6--5-phosphoribosylaminouracil  (cytosol)
   Genes: ribD [WP_080986394.1]

8. 5-amino-6-(5-phosphoribitylamino)uracil:NADP+ 1'-oxidoreductase (rxn02474_c0), EC 1.1.1.193
   NADP + 5-Amino-6--5-phosphoribitylaminouracil ⇌ NADPH + H+ + 5-Amino-6--5-phosphoribosylaminouracil  (cytosol)
   Genes: ribD [WP_080986394.1]

9. 5-amino-6-(5-phosphoribitylamino)uracil phosphatase (rxn05039_c0), EC 3.1.3.104
   H2O + 5-Amino-6--5-phosphoribitylaminouracil → Phosphate + 4--1-D-Ribitylamino-5-aminouracil  (cytosol)
   Genes: yigB [WP_049587094.1]

Genes: G_WP_014950089.1, ribA, ribF, ribE, G_WP_014950090.1, ribD, yigB